One subsystem of iPN730 (itsamit/Lachancea-kluyveri), a genome-scale metabolic model of an organism or community that the file does not name: 15 reactions and 12 genes.
The model file names no subsystems; reactions are grouped by the subsystem or pathway that their identifiers have in BiGG, VMH, KEGG or MetaCyc, so a group may be only a fragment of its pathway.

reaction | equation | compartment | EC | gene rule | PMID
fatty acid CoA ligase n C240 peroxisomal | ATP + CoA + tetracosanoate ⇌ AMP + tetracosanoyl-CoA (n-C24:0CoA) + PPi | peroxisome | - | PCCGCIGL_02778 | -
fatty acid CoA ligase octadecynoate | octadecadienoate n C182 + ATP + CoA ⇌ AMP + Octadecynoyl_CoA + PPi | cytosol | - | PCCGCIGL_01114 | -
acetyl CoA carboxylase reversible reaction | Acetyl_CoA + ATP + H2CO3 ⇌ ADP + H plus + Malonyl_CoA + Phosphate | cytosol | 6.4.1.2 | PCCGCIGL_00117 | -
fatty acyl ACP hydrolase | Dodecanoyl_ACP + H2O ⇌ ACP + Dodecanoate (n-C12:0) + H plus | cytosol | 3.1.2.14, 3.1.2.21 | PCCGCIGL_06469 or PCCGCIGL_00207 | -
Malonyl CoA ACP transacylase | ACP + Malonyl_CoA ⇌ CoA + Malonyl acyl carrierprotein | cytosol | 2.3.1.39, 2.3.1.85, 2.3.1.86 | PCCGCIGL_06469 or PCCGCIGL_00207 | -
Acetyl CoA ACP transacylase | ACP + Acetyl_CoA ⇌ Acetyl_ACP + CoA | cytosol | 2.3.1.179, 2.3.1.180, 2.3.1.38 | PCCGCIGL_06469 or PCCGCIGL_00207 | -
fatty acid CoA ligase hexadecanoate peroxisomal | ATP + CoA + Palmitate ⇌ AMP + Palmitoyl_CoA + PPi | peroxisome | 6.2.1.3 | PCCGCIGL_04700 | -
fatty acid CoA ligase hexadecanoate | ATP + CoA + Palmitate ⇌ AMP + Palmitoyl_CoA + PPi | cytosol | 6.2.1.3 | PCCGCIGL_01114 | -
fatty acyl ACP synthase n C181ACP mitochondrial | 4 H plus + Malonyl acyl carrierprotein + 3 NADPH + O2 + Palmitoyl_ACP → ACP + CO2 + cis-octadec-11-enoyl-[acyl-carrier protein] + 3 H2O + 3 NADP | mitochondria | - | PCCGCIGL_06507 or PCCGCIGL_06049 or PCCGCIGL_02174 or PCCGCIGL_03370 or PCCGCIGL_04970 or PCCGCIGL_07141 | -
Malonyl CoA ACP transacylase mitochondrial | ACP + Malonyl_CoA ⇌ CoA + Malonyl acyl carrierprotein | mitochondria | 2.3.1.39, 2.3.1.85, 2.3.1.86 | PCCGCIGL_06507 or PCCGCIGL_06049 or PCCGCIGL_02174 or PCCGCIGL_03370 or PCCGCIGL_04970 or PCCGCIGL_07141 | -
fatty acyl ACP synthase n C160ACP mitochondrial | Myristoyl-ACP + 3 H plus + Malonyl acyl carrierprotein + 2 NADPH → ACP + CO2 + H2O + 2 NADP + Palmitoyl_ACP | mitochondria | - | PCCGCIGL_06507 or PCCGCIGL_06049 or PCCGCIGL_02174 or PCCGCIGL_03370 or PCCGCIGL_04970 or PCCGCIGL_07141 | -
Acetyl CoA ACP transacylase | ACP + Acetyl_CoA ⇌ Acetyl_ACP + CoA | mitochondria | 2.3.1.179, 2.3.1.180, 2.3.1.38 | PCCGCIGL_06507 or PCCGCIGL_06049 or PCCGCIGL_02174 or PCCGCIGL_03370 or PCCGCIGL_04970 or PCCGCIGL_07141 | -
fatty acyl ACP synthase n C180ACP mitochondrial | 3 H plus + Malonyl acyl carrierprotein + 2 NADPH + Palmitoyl_ACP → ACP + Octadecanoyl ACP n C180ACP + CO2 + H2O + 2 NADP | mitochondria | - | PCCGCIGL_06507 or PCCGCIGL_06049 or PCCGCIGL_02174 or PCCGCIGL_03370 or PCCGCIGL_04970 or PCCGCIGL_07141 | -
fatty acyl ACP synthase n C140ACP mitochondrial | Dodecanoyl_ACP + 3 H plus + Malonyl acyl carrierprotein + 2 NADPH → ACP + CO2 + Myristoyl-ACP + H2O + 2 NADP | mitochondria | - | PCCGCIGL_06507 or PCCGCIGL_06049 or PCCGCIGL_02174 or PCCGCIGL_03370 or PCCGCIGL_04970 or PCCGCIGL_07141 | -
fatty acyl ACP synthase n C161ACP mitochondrial | Myristoyl-ACP + 4 H plus + Malonyl acyl carrierprotein + 3 NADPH + O2 → ACP + CO2 + 3 H2O + Hexadecenoyl_ACP + 3 NADP | mitochondria | - | PCCGCIGL_06507 or PCCGCIGL_06049 or PCCGCIGL_02174 or PCCGCIGL_03370 or PCCGCIGL_04970 or PCCGCIGL_07141 | -

Genes: PCCGCIGL_02778, PCCGCIGL_01114, PCCGCIGL_06507, PCCGCIGL_06049, PCCGCIGL_02174, PCCGCIGL_03370, PCCGCIGL_04970, PCCGCIGL_07141, PCCGCIGL_00117, PCCGCIGL_06469, PCCGCIGL_00207, PCCGCIGL_04700

Subsystem: Fatty acid biosynthesis